Drug metabolism in Streptococcus agalactiae GB00887
Subsystem of AGORA2 Streptococcus agalactiae GB00887, a genome-scale metabolic model of Streptococcus agalactiae GB00887, version 2.01. It holds 174 reactions and 3 genes.

1. 1-hydroxy S-ibuprofen beta-glucuronidase
   1-hydroxy S-ibuprofen-glucuronide + H2O => 1-hydroxy S-ibuprofen + D-glucuronate + H+  (cytosol)
   Genes: 1154936.3.338_56.peg

2. 1-OH-midazolam-glucuronide beta-glucuronidase
   1-OH-midazolam-glucuronide + H2O => 1-OH-midazolam + D-glucuronate  (cytosol)
   Genes: 1154936.3.338_56.peg

3. 2-hydroxy-atorvastatin-acyl-glucuronide beta-glucuronidase
   2-hydroxy-atorvastatin-acyl-glucuronide + H2O => 2-hydroxy-atorvastatin-acid / ortho-hydroxy-atorvastatin acid + D-glucuronate + H+  (cytosol)
   Genes: 1154936.3.338_56.peg

4. 2-hydroxy-atorvastatin-lactone-glucuronide beta-glucuronidase
   2-hydroxy-atorvastatin-lactone-glucuronide + H2O => 2-hydroxy-atorvastatin-lactone / ortho-hydroxy-atorvastatin lactone + D-glucuronate  (cytosol)
   Genes: 1154936.3.338_56.peg

5. 2-hydroxy-S-ibuprofen beta-glucuronidase
   2-hydroxy S-ibuprofen-glucuronide + H2O => 2-hydroxy-S-ibuprofen + D-glucuronate + H+  (cytosol)
   Genes: 1154936.3.338_56.peg

6. 2-Hydroxy Carbamazepine Glucuronide beta-glucuronidase
   2-Hydroxy Carbamazepine Glucuronide + H2O => 2-Hydroxycarbamazepine + D-glucuronate  (cytosol)
   Genes: 1154936.3.338_56.peg

7. 2-Hydroxymetronidazole Glucuronide beta-glucuronidase
   2-Hydroxymetronidazole Glucuronide + H2O => 2-Hydroxymetronidazole + D-glucuronate  (cytosol)
   Genes: 1154936.3.338_56.peg

8. 3-hydroxy S-ibuprofen beta-glucuronidase
   3-hydroxy S-ibuprofen-glucuronide + H2O => 3-hydroxy S-ibuprofen + D-glucuronate + H+  (cytosol)
   Genes: 1154936.3.338_56.peg

9. 3-Hydroxy Carbamazepine Glucuronide beta-glucuronidase
   3-Hydroxy Carbamazepine Glucuronide + H2O => 3-Hydroxycarbamazepine + D-glucuronate  (cytosol)
   Genes: 1154936.3.338_56.peg

10. 3-Hydroxydesloratadine Glucuronide beta-glucuronidase
   3-Hydroxydesloratadine Glucuronide + H2O => 3-Hydroxydesloratadine + D-glucuronate  (cytosol)
   Genes: 1154936.3.338_56.peg

11. 3-Hydroxy N-Desethylamiodarone Glucuronide (3-Hydroxy_MDEA_Glc) (M15) beta-glucuronidase
   3-Hydroxy N-Desethylamiodarone Glucuronide (3-Hydroxy_MDEA_Glc) (M15) + H2O => 3-Hydroxy N-Desethylamiodarone (3-Hydroxy_MDEA) (M8) + D-glucuronate  (cytosol)
   Genes: 1154936.3.338_56.peg

12. 3-Hydroxymorphinan O-Glucuronide beta-glucuronidase
   3-Hydroxymorphinan O-Glucuronide + H2O => 3-Hydroxymorphinan + D-glucuronate  (cytosol)
   Genes: 1154936.3.338_56.peg

13. 4-Dehydroxytempol 1-O-Glucuronide beta-glucuronidase
   4-Dehydroxytempol 1-O-Glucuronide + H2O => 4-Dehydroxytempol + D-glucuronate + H+  (cytosol)
   Genes: 1154936.3.338_56.peg

14. 4-OH-midazolam-glucuronide beta-glucuronidase
   4-OH-midazolam-glucuronide + H2O => 4-OH-midazolam + D-glucuronate  (cytosol)
   Genes: 1154936.3.338_56.peg

15. 4-Hydroxydiclofenac Glucuronide beta-glucuronidase
   4-Hydroxydiclofenac Glucuronide + H2O => 4-Hydroxydiclofenac + D-glucuronate + H+  (cytosol)
   Genes: 1154936.3.338_56.peg

16. 4-Hydroxybenzyl Ketoprofen Glucuronide beta-glucuronidase
   4-Hydroxybenzyl Ketoprofen Glucuronide + H2O => 4-Hydroxybenzyl Ketoprofen + D-glucuronate + H+  (cytosol)
   Genes: 1154936.3.338_56.peg

17. 4-Hydroxy Levamisole Glucuronide beta-glucuronidase
   4-Hydroxy Levamisole Glucuronide + H2O => 4-Hydroxy Levamisole (M1) + D-glucuronate  (cytosol)
   Genes: 1154936.3.338_56.peg

18. 4-Hydroxymethamphetamine Glucuronide beta-glucuronidase
   4-Hydroxymethamphetamine Glucuronide + H2O => 4-Hydroxymethamphetamine + D-glucuronate + H+  (cytosol)
   Genes: 1154936.3.338_56.peg

19. 4-Hydroxypropranolol Glucuronide beta-glucuronidase
   4-Hydroxypropranolol Glucuronide + H2O => 4-Hydroxypropanolol + D-glucuronate  (cytosol)
   Genes: 1154936.3.338_56.peg

20. 4-Hydroxy Triazolam Glucuronide beta-glucuronidase
   4-Hydroxy Triazolam Glucuronide + H2O => 4-Hydroxytriazolam + D-glucuronate  (cytosol)
   Genes: 1154936.3.338_56.peg

21. 4-Hydroxyvoriconazole Glucuronide beta-glucuronidase
   4-Hydroxyvoriconazole Glucuronide + H2O => 4-Hydroxyvoriconazole + D-glucuronate + H+  (cytosol)
   Genes: 1154936.3.338_56.peg

22. 5-hydroxy-fluvastatin-glucuronide beta-glucuronidase
   5-hydroxy-fluvastatin-glucuronide + H2O => 5-hydroxy-fluvastatin + D-glucuronate  (cytosol)
   Genes: 1154936.3.338_56.peg

23. 5-Hydroxy-Sulfapyridine-O-Glucuronide beta-glucuronidase
   5-Hydroxy-Sulfapyridine-O-Glucuronide + H2O => 5-Hydroxy-Sulfapyridine + D-glucuronate + H+  (cytosol)
   Genes: 1154936.3.338_56.peg

24. 6-beta-OH-gliclazide-glucuronide beta-glucuronidase
   6-beta-OH-gliclazide-glucuronide + H2O => 6-beta-OH-gliclazide + D-glucuronate  (cytosol)
   Genes: 1154936.3.338_56.peg

25. 6-hydroxy-fluvastatin-glucuronide beta-glucuronidase
   6-hydroxy-fluvastatin-glucuronide + H2O => 6-hydroxy-fluvastatin + D-glucuronate  (cytosol)
   Genes: 1154936.3.338_56.peg

26. 7-beta-OH-gliclazide beta-glucuronidase
   7-beta-OH-gliclazide-glucuronide + H2O => 7-beta-OH-gliclazide + D-glucuronate  (cytosol)
   Genes: 1154936.3.338_56.peg

27. 7-hydroxy-Efavirenz Glucuronide beta-glucuronidase
   7-hydroxy-Efavirenz Glucuronide + H2O => 7-hydroxy-Efavirenz + D-glucuronate + H+  (cytosol)
   Genes: 1154936.3.338_56.peg

28. 8 14-Dihydroxyefavirenz Glucuronide beta-glucuronidase
   8,14-Dihydroxyefavirenz Glucuronide + H2O => 8,14-Dihydroxyefavirenz + D-glucuronate + H+  (cytosol)
   Genes: 1154936.3.338_56.peg

29. 8-hydroxy-Efavirenz Glucuronide beta-glucuronidase
   8-hydroxy-Efavirenz Glucuronide + H2O => 8-hydroxy-Efavirenz + D-glucuronate + H+  (cytosol)
   Genes: 1154936.3.338_56.peg

30. Acetaminophen glucuronide beta-glucuronidase
   Acetaminophen glucuronide + H2O => acetaminophen/ paracetamol + D-glucuronate  (cytosol)
   Genes: 1154936.3.338_56.peg

31. Acetaminophen Glucuronide beta-glucuronidase
   Acetaminophen Glucuronide + H2O => acetaminophen/ paracetamol + D-glucuronate  (cytosol)
   Genes: 1154936.3.338_56.peg

32. Acetyl 4-Aminobenzoylglycine Glucuronide beta-glucuronidase
   Acetyl 4-Aminobenzoylglycine Glucuronide + H2O => Acetyl 4-Aminobenzoylglycine + D-glucuronate  (cytosol)
   Genes: 1154936.3.338_56.peg

33. 4-Hydroxyalprazolam Glucuronide beta-glucuronidase
   4-Hydroxyalprazolam Glucuronide + H2O => 4-Hydroxyalprazolam + D-glucuronate  (cytosol)
   Genes: 1154936.3.338_56.peg

34. Alpha-Hydroxyalprazolam Glucuronide beta-glucuronidase
   Alpha-Hydroxyalprazolam Glucuronide + H2O => Alpha-Hydroxyalprazolam + D-glucuronate  (cytosol)
   Genes: 1154936.3.338_56.peg

35. Desmethylalfentanil Glucuronide (AM14 Glucuronide) beta-glucuronidase
   Desmethylalfentanil Glucuronide (AM14 Glucuronide) + H2O => Desmethylalfentanil (AM14) + D-glucuronate + H+  (cytosol)
   Genes: 1154936.3.338_56.peg

36. AM1c-glucuronide (cyclosporine) beta-glucuronidase
   AM1c-glucuronide (cyclosporine) + H2O => AM1c (cyclosporine) + D-glucuronate  (cytosol)
   Genes: 1154936.3.338_56.peg

37. N-(4-Hydroxyphenyl)Propanamide Glucuronide (AM5 Glucuronide) beta-glucuronidase
   N-(4-Hydroxyphenyl)Propanamide Glucuronide (AM5 Glucuronide) + H2O => N-(4-Hydroxyphenyl)Propanamide (AM5) + D-glucuronate + H+  (cytosol)
   Genes: 1154936.3.338_56.peg

38. Desmethylnoralfentanil Glucuronide (AM6 Glucuronide) beta-glucuronidase
   Desmethylnoralfentanil Glucuronide (AM6 Glucuronide) + H2O => Desmethylnoralfentanil (AM6) + D-glucuronate + H+  (cytosol)
   Genes: 1154936.3.338_56.peg

39. Carboxylamiodarone Glucuronide (M19) beta-glucuronidase
   Carboxylamiodarone Glucuronide (M19) + H2O => Carboxylamiodarone (M12) + D-glucuronate + H+  (cytosol)
   Genes: 1154936.3.338_56.peg

40. Amiodarone Glucuronide (M16) beta-glucuronidase
   Amiodarone Glucuronide (M16) + H2O => Amiodarone + D-glucuronate + H+  (cytosol)
   Genes: 1154936.3.338_56.peg

41. Amantadine M6 Glucuronide beta-glucuronidase
   Amantadine M6 Glucuronide + H2O => Oxidation Product Of M3 M6 + D-glucuronate  (cytosol)
   Genes: 1154936.3.338_56.peg

42. 4-Aminobenzoylglycine Glucuronide beta-glucuronidase
   4-Aminobenzoylglycine Glucuronide + H2O => 4-Aminobenzoylglycine + D-glucuronate  (cytosol)
   Genes: 1154936.3.338_56.peg

43. atorvastatin-acyl-glucuronide / G2 beta-glucuronidase
   atorvastatin-acyl-glucuronide / G2 => atorvastatin-lactone + D-glucuronate  (cytosol)
   Genes: 1154936.3.338_56.peg

44. atorvastatin-ether-glucuronide -G1 beta-glucuronidase
   atorvastatin-ether-glucuronide -G1 + 2 H2O => atorvastatin-acid + 2 D-glucuronate  (cytosol)
   Genes: 1154936.3.338_56.peg

45. atorvastatin-lactone-ether-glucuronide / G3 beta-glucuronidase
   atorvastatin-lactone-ether-glucuronide / G3 + H2O => atorvastatin-lactone + D-glucuronate  (cytosol)
   Genes: 1154936.3.338_56.peg

46. Bis-(P-Hydroxy-Phenyl)-Pyridyl-2-Methane Glucuronide beta-glucuronidase
   Bis-(P-Hydroxy-Phenyl)-Pyridyl-2-Methane Glucuronide + H2O => (Bis-(P-Hydroxyphenyl)-Pyridyl-2-Methane + D-glucuronate + H+  (cytosol)
   Genes: 1154936.3.338_56.peg

47. BILR M10 beta-glucuronidase
   BILR M10 + H2O => BILR 355 + D-glucuronate + H+  (cytosol)
   Genes: 1154936.3.338_56.peg

48. BILR M12 beta-glucuronidase
   BILR M12 + H2O => BILR M7 + D-glucuronate + H+  (cytosol)
   Genes: 1154936.3.338_56.peg

49. BILR M15 beta-glucuronidase
   BILR M15 + H2O => BILR M14 + D-glucuronate + H+  (cytosol)
   Genes: 1154936.3.338_56.peg

50. BILR M16 beta-glucuronidase
   BILR M16 + H2O => BILR 355 + D-glucuronate + H+  (cytosol)
   Genes: 1154936.3.338_56.peg

51. Bosentan Glucuronide beta-glucuronidase
   Bosentan Glucuronide + H2O => Bosentan + D-glucuronate + H+  (cytosol)
   Genes: 1154936.3.338_56.peg

52. Benzoic Acid Glucuronide beta-glucuronidase
   Benzoic Acid Glucuronide + H2O => benzoate + D-glucuronate + H+  (cytosol)
   Genes: 1154936.3.338_56.peg

53. S-carboxy ibuprofen beta-glucuronidase
   S-carboxy ibuprofen glucuronide + H2O => S-carboxy ibuprofen + D-glucuronate + H+  (cytosol)
   Genes: 1154936.3.338_56.peg

54. Carbamazepine Glucuronide beta-glucuronidase
   Carbamazepine Glucuronide + H2O => Carbamazepine + D-glucuronate  (cytosol)
   Genes: 1154936.3.338_56.peg

55. CD6168 Glucuronide beta-glucuronidase
   CD6168 Glucuronide + H2O => CD6168 + D-glucuronate + 2 H+  (cytosol)
   Genes: 1154936.3.338_56.peg

56. Chloramphenicol 3-Glucuronide beta-glucuronidase
   Chloramphenicol 3-Glucuronide + H2O => Chloramphenicol + D-glucuronate  (cytosol)
   Genes: 1154936.3.338_56.peg

57. Chloramphenicol Microbiota nitroreduction
   Chloramphenicol + H+ + NADPH <=> H2O + NADP+ + Nitrosochloramphenicol  (cytosol)
   Genes: 1154936.3.1470.peg

58. Carboxycelecoxib Glucuronide beta-glucuronidase
   Carboxycelecoxib Glucuronide + H2O => Carboxycelecoxib + D-glucuronate + H+  (cytosol)
   Genes: 1154936.3.338_56.peg

59. Celecoxib Glucuronide beta-glucuronidase
   Celecoxib Glucuronide + H2O => Celecoxib + D-glucuronate  (cytosol)
   Genes: 1154936.3.338_56.peg

60. Clopidogrel Acyl-Beta-D-Glucuronide beta-glucuronidase
   Clopidogrel Acyl-Beta-D-Glucuronide + H2O => Clopidogrel Carboxylic Acid + D-glucuronate  (cytosol)
   Genes: 1154936.3.338_56.peg

61. cerivastatin-M1-glucuronide beta-glucuronidase
   cerivastatin-M1-glucuronide + H2O => cerivastatin-M1 + D-glucuronate  (cytosol)
   Genes: 1154936.3.338_56.peg

62. cerivastatin-M23-glucuronide beta-glucuronidase
   cerivastatin-M23-glucuronide + H2O => cerivastatin-M23 + D-glucuronate  (cytosol)
   Genes: 1154936.3.338_56.peg

63. Clonazepam Microbiota nitroreduction
   Clonazepam + 3 H+ + 3 NADPH <=> 7-Aminoclonazepam + 2 H2O + 3 NADP+  (cytosol)
   Genes: 1154936.3.1470.peg

64. Deaminated Amiodarone Glucuronide (M14) beta-glucuronidase
   Deaminated Amiodarone Glucuronide (M14) + H2O => Deaminated Amiodarone (M5) + D-glucuronate  (cytosol)
   Genes: 1154936.3.338_56.peg

65. Diclofenac Acyl Glucuronide beta-glucuronidase
   Diclofenac Acyl Glucuronide + H2O => Diclofenac + D-glucuronate + H+  (cytosol)
   Genes: 1154936.3.338_56.peg

66. Di-N-Desethylamiodarone Glucuronide Conjugate (DDEA_Glc) beta-glucuronidase
   Di-N-Desethylamiodarone Glucuronide Conjugate (DDEA_Glc) + H2O => Di-N-Desethylamiodarone (DDEA) + D-glucuronate  (cytosol)
   Genes: 1154936.3.338_56.peg

67. Desmethylastemozole Glucuronide beta-glucuronidase
   Desmethylastemozole Glucuronide + H2O => Desmethylastemizole + D-glucuronate  (cytosol)
   Genes: 1154936.3.338_56.peg

68. Cytidine Deaminase (Gemcitabine)
   Gemcitabine + H2O + H+ => 2,2-Difluorodeoxyuridine + Ammonium  (cytosol)
   Genes: 1154936.3.1190.peg

69. Digoxin 16-Glucuronide beta-glucuronidase
   Digoxin 16-Glucuronide + H2O => Digoxin + D-glucuronate + H+  (cytosol)
   Genes: 1154936.3.338_56.peg

70. Deleobuvir Glucuronide beta-glucuronidase
   Deleobuvir Glucuronide + H2O => Deleobuvir + D-glucuronate + 2 H+  (cytosol)
   Genes: 1154936.3.338_56.peg

71. Donepezil Metabolite M11 beta-glucuronidase
   Donepezil Metabolite M11 + H2O => 6-O-Desmethyldonepezil + D-glucuronate  (cytosol)
   Genes: 1154936.3.338_56.peg

72. Donepezil Metabolite M12 beta-glucuronidase
   Donepezil Metabolite M12 + H2O => 5-O-Desmethyl Donepezil + D-glucuronate  (cytosol)
   Genes: 1154936.3.338_56.peg

73. Donepezil Metabolite M13 beta-glucuronidase
   Donepezil Metabolite M13 + H2O => Donepezil Metabolite M9 + D-glucuronate  (cytosol)
   Genes: 1154936.3.338_56.peg

74. Donepezil Metabolite M14 beta-glucuronidase
   Donepezil Metabolite M14 + H2O => Donepezil Metabolite M9 + D-glucuronate  (cytosol)
   Genes: 1154936.3.338_56.peg

75. Etravarine Dihydroxylated Glucuronide beta-glucuronidase
   Etravarine Dihydroxylated Glucuronide + H2O => Etravarine Dihydroxylated (M4, M5, M6) + D-glucuronate + H+  (cytosol)
   Genes: 1154936.3.338_56.peg

76. Dihydroxyvoriconazole Glucuronide beta-glucuronidase
   Dihydroxyvoriconazole Glucuronide + H2O => Dihydroxyvoriconazole + D-glucuronate + H+  (cytosol)
   Genes: 1154936.3.338_56.peg

77. Dextrorphan O-Glucuronide beta-glucuronidase
   Dextrorphan O-Glucuronide + H2O => Dextrorphan + D-glucuronate + H+  (cytosol)
   Genes: 1154936.3.338_56.peg

78. Efavirenz Glucuronide beta-glucuronidase
   Efavirenz Glucuronide + H2O => Efavirenz + D-glucuronate + H+  (cytosol)
   Genes: 1154936.3.338_56.peg

79. Eltrombopag Glucuronide (M2) beta-glucuronidase
   Eltrombopag Glucuronide (M2) + H2O => Eltrombopag + D-glucuronate + H+  (cytosol)
   Genes: 1154936.3.338_56.peg

80. Eltrombopag M4 (Glucuronide Conjugate) beta-glucuronidase
   Eltrombopag M4 (Glucuronide Conjugate) + H2O => D-glucuronate + H+ + Sb_Y (Intermediate Of M4)  (cytosol)
   Genes: 1154936.3.338_56.peg

81. Estradiol-17-glucuronide beta-glucuronidase
   17beta-estradiol 3-glucosiduronic acid + H2O => Estradiol c + D-glucuronate + H+  (cytosol)
   Genes: 1154936.3.338_56.peg

82. Estriol-16-glucuronide beta-glucuronidase
   16-Glucuronide-estriol + H2O => Estriol c + D-glucuronate + H+  (cytosol)
   Genes: 1154936.3.338_56.peg

83. Estrone-3-glucuronide beta-glucuronidase
   estrone 3-glucosiduronic acid + H2O => Estrone cytosol + D-glucuronate + H+  (cytosol)
   Genes: 1154936.3.338_56.peg

84. Ezetimibe Glucuronide beta-glucuronidase
   Ezetimibe Glucuronide + H2O => Ezetimibe + D-glucuronate  (cytosol)
   Genes: 1154936.3.338_56.peg

85. fluvstatin-glucuronide beta-glucuronidase
   fluvstatin-glucuronide + H2O => fluvastatin + D-glucuronate  (cytosol)
   Genes: 1154936.3.338_56.peg

86. des-isopropyl-dihydro-fluvastatin-tetranor-glucuronide beta-glucuronidase
   des-isopropyl-dihydro-fluvastatin-tetranor-glucuronide + H2O => des-isopropyl-dihydro-fluvastatin-tetranor + D-glucuronate  (cytosol)
   Genes: 1154936.3.338_56.peg

87. Galantamine Glucuronide beta-glucuronidase
   Galantamine Glucuronide + H2O => D-glucuronate + Galantamine  (cytosol)
   Genes: 1154936.3.338_56.peg

88. Gemfibrozil 1-O-Beta-Glucuronide beta-glucuronidase
   Gemfibrozil 1-O-Beta-Glucuronide + H2O => D-glucuronate + Gemfibrozil + H+  (cytosol)
   Genes: 1154936.3.338_56.peg

89. M3 Glucuronide beta-glucuronidase
   M3 Glucuronide + H2O => D-glucuronate + Gemfibrozil M3 (Benzoic Acid Metabolite) + H+  (cytosol)
   Genes: 1154936.3.338_56.peg

90. M2 Glucuronide beta-glucuronidase
   M2 Glucuronide + H2O => D-glucuronate + Gemfibrozil M2 (Benzyl Alcohol Metabolite) + H+  (cytosol)
   Genes: 1154936.3.338_56.peg

91. M1 Glucuronide beta-glucuronidase
   M1 Glucuronide + H2O => D-glucuronate + Gemfibrozil M1 (4-Ring Hydroxylated Metabolite) + H+  (cytosol)
   Genes: 1154936.3.338_56.peg

92. glucuronide-thiomethyl-acetaminophen conjugate beta-glucuronidase
   glucuronide-thiomethyl-acetaminophen conjugate + H2O => D-glucuronate + thiomethyl-conjugate-acetaminophen  (cytosol)
   Genes: 1154936.3.338_56.peg

93. Hesperetin 3 7-Diglucuronide beta-glucuronidase
   H2O + Hesperetin 3,7-Diglucuronide => D-glucuronate + Hesperetin 7-O-Glucuronide (Aglycone Of Hesperidin)  (cytosol)
   Genes: 1154936.3.338_56.peg

94. Hesperetin 7-O-Glucuronide (Aglycone Of Hesperidin) beta-glucuronidase
   H2O + Hesperetin 7-O-Glucuronide (Aglycone Of Hesperidin) => D-glucuronate + Hesperetin  (cytosol)
   Genes: 1154936.3.338_56.peg

95. Hesperetin 3 7-Diglucuronide beta-glucuronidase
   H2O + Hesperetin 3,7-Diglucuronide => D-glucuronate + Hesperetin 3-O-Glucuronide (Aglycone Of Hesperidin)  (cytosol)
   Genes: 1154936.3.338_56.peg

96. Hesperetin 3-O-Glucuronide (Aglycone Of Hesperidin) beta-glucuronidase
   H2O + Hesperetin 3-O-Glucuronide (Aglycone Of Hesperidin) => D-glucuronate + Hesperetin  (cytosol)
   Genes: 1154936.3.338_56.peg

97. Hesperetin 3-O-Glucuronide 7-Sulfate beta-glucuronidase
   H2O + Hesperetin 3-O-Glucuronide 7-Sulfate => D-glucuronate + H+ + Hesperetin 7-O-Sulfate  (cytosol)
   Genes: 1154936.3.338_56.peg

98. Hesperetin 7-O-Glucuronide 3-Sulfate beta-glucuronidase
   H2O + Hesperetin 7-O-Glucuronide 3-Sulfate => D-glucuronate + H+ + Hesperetin 3-O-Sulfate  (cytosol)
   Genes: 1154936.3.338_56.peg

99. ibuprofen acyl glucuronide beta-glucuronidase
   H2O + ibuprofen acyl glucuronide => D-glucuronate + H+ + ibuprofen-S  (cytosol)
   Genes: 1154936.3.338_56.peg

100. Indomethacin Glucuronide beta-glucuronidase
   H2O + Indomethacin Glucuronide => D-glucuronate + H+ + Indomethacin  (cytosol)
   Genes: 1154936.3.338_56.peg

101. Indanyl Glucuronide M1 beta-glucuronidase
   H2O + Indanyl Glucuronide M1 => D-glucuronate + H+ + Indinavir  (cytosol)
   Genes: 1154936.3.338_56.peg

102. Isosorbide 5-Mononitrate 2-Beta-D-Glucuronide beta-glucuronidase
   H2O + Isosorbide 5-Mononitrate 2-Beta-D-Glucuronide => D-glucuronate + Isosorbide 5-Mononitrate  (cytosol)
   Genes: 1154936.3.338_56.peg

103. Ketoprofen Glucuronide beta-glucuronidase
   H2O + Ketoprofen Glucuronide => D-glucuronate + H+ + Ketoprofen (2-(3-Benzoylphenyl)Propionic Acid)  (cytosol)
   Genes: 1154936.3.338_56.peg

104. Losartan-N1-glucuronide beta-glucuronidase
   H2O + Losartan-N1-glucuronide => D-glucuronate + H+ + Losartan  (cytosol)
   Genes: 1154936.3.338_56.peg

105. Losartan-M4 (glucuronide derivative) beta-glucuronidase
   H2O + Losartan-M4 (glucuronide derivative) => D-glucuronate + H+ + Losartan-E3174/ losartan-M6  (cytosol)
   Genes: 1154936.3.338_56.peg

106. Losartan-N2-glucuronide / Losartan-M7 beta-glucuronidase
   H2O + Losartan-N2-glucuronide / Losartan-M7 => D-glucuronate + H+ + Losartan  (cytosol)
   Genes: 1154936.3.338_56.peg

107. Midazolam-glucuronide beta-glucuronidase
   H2O + Midazolam-Glucuronide => D-glucuronate + H+ + Midazolam  (cytosol)
   Genes: 1154936.3.338_56.peg

108. Midazolam Glucuronide beta-glucuronidase
   H2O + Midazolam Glucuronide => D-glucuronate + Midazolam  (cytosol)
   Genes: 1154936.3.338_56.peg

109. Misonidazole Glucuronide beta-glucuronidase
   H2O + Misonidazole Glucuronide => D-glucuronate + Misonidazole  (cytosol)
   Genes: 1154936.3.338_56.peg

110. Morphine 3-Glucuronide beta-glucuronidase
   H2O + Morphine 3-Glucuronide => D-glucuronate + H+ + Morphine  (cytosol)
   Genes: 1154936.3.338_56.peg

111. Morphine 6-Glucuronide beta-glucuronidase
   H2O + Morphine 6-Glucuronide => D-glucuronate + H+ + Morphine  (cytosol)
   Genes: 1154936.3.338_56.peg

112. Metronidazole Beta-D-Glucuronide beta-glucuronidase
   H2O + Metronidazole Beta-D-Glucuronide => D-glucuronate + Metronidazole  (cytosol)
   Genes: 1154936.3.338_56.peg

113. Nisoldipine (M5) Glucuronide beta-glucuronidase
   H2O + Nisoldipine (M5) Glucuronide => D-glucuronate + H+ + Nisoldipine (M5)  (cytosol)
   Genes: 1154936.3.338_56.peg

114. Norverapamil Glucuronide beta-glucuronidase
   H2O + H+ + Norverapamil Glucuronide => D-glucuronate + Norverapamil  (cytosol)
   Genes: 1154936.3.338_56.peg

115. Nitrazepam Microbiota nitroreduction
   3 H+ + 3 NADPH + Nitrazepam, Benzalin, Neozepam <=> 7-Amino Nitrozepam + 2 H2O + 3 NADP+  (cytosol)
   Genes: 1154936.3.1470.peg

116. N-Hydroxylated Phenacetin Glucuronide beta-glucuronidase
   N-Hydroxylated Phenacetin Glucuronide + H2O => N-Hydroxylated Phenacetin + D-glucuronate  (cytosol)
   Genes: 1154936.3.338_56.peg

117. O-Desmethylepigalantamine Glucuronide beta-glucuronidase
   H2O + O-Desmethylepigalantamine Glucuronide => D-glucuronate + O-Desmethylepigalantamine  (cytosol)
   Genes: 1154936.3.338_56.peg

118. O-Desmethylgalantamine Glucuronide beta-glucuronidase
   H2O + O-Desmethylgalantamine Glucuronide => D-glucuronate + O-Desmethylgalantamine  (cytosol)
   Genes: 1154936.3.338_56.peg

119. Etravarine Monohydroxylated Glucuronide (M7) beta-glucuronidase
   H2O + Etravarine Monohydroxylated Glucuronide (M7) => D-glucuronate + H+ + Etravarine Monohydroxylated (M1, M2, M3)  (cytosol)
   Genes: 1154936.3.338_56.peg

120. Phenobarbital O-Glucuronide beta-glucuronidase
   H2O + Phenobarbital O-Glucuronide => D-glucuronate + P-Hydroxyphenobarbital  (cytosol)
   Genes: 1154936.3.338_56.peg

121. 3-(3-Hydroxyphenyl)Propionate Glucuronide beta-glucuronidase
   H2O + 3-(3-Hydroxyphenyl)Propionate Glucuronide => D-glucuronate + p-hydroxyphenylpropionic acid  (cytosol)
   Genes: 1154936.3.338_56.peg

122. Phenacetin Glucuronide beta-glucuronidase
   H2O + Phenacetin Glucuronide => N-Hydroxylated Phenacetin + D-glucuronate  (cytosol)
   Genes: 1154936.3.338_56.peg

123. Probenecid Acyl Beta-D-Glucuronide beta-glucuronidase
   H2O + Probenecid Acyl Beta-D-Glucuronide => D-glucuronate + H+ + Probenecid  (cytosol)
   Genes: 1154936.3.338_56.peg

124. Prontosil Glucuronide beta-glucuronidase
   H2O + Prontosil Glucuronide => D-glucuronate + Prontosil  (cytosol)
   Genes: 1154936.3.338_56.peg

125. Propranolol Glucuronide beta-glucuronidase
   H2O + Propranolol Glucuronide => D-glucuronate + Propranolol  (cytosol)
   Genes: 1154936.3.338_56.peg

126. Paroxetine Mii Glucuronide beta-glucuronidase
   H2O + Paroxetine Mii Glucuronide => D-glucuronate + H+ + Paroxetine Mii  (cytosol)
   Genes: 1154936.3.338_56.peg

127. Paroxetine Mi Glucuronide beta-glucuronidase
   H2O + Paroxetine Mi Glucuronide => D-glucuronate + H+ + Paroxetine Mi  (cytosol)
   Genes: 1154936.3.338_56.peg

128. pitavastatin-glucuronide beta-glucuronidase
   2 H2O + pitavastatin-glucuronide => 2 D-glucuronate + 2 H+ + pitavastatin  (cytosol)
   Genes: 1154936.3.338_56.peg

129. pravastatin glucuronide beta-glucuronidase
   H2O + pravastatin glucuronide => D-glucuronate + pravastatin  (cytosol)
   Genes: 1154936.3.338_56.peg

130. Lactam N-Glucuronide Of R406 beta-glucuronidase
   H2O + Lactam N-Glucuronide Of R406 => D-glucuronate + H+ + R406  (cytosol)
   Genes: 1154936.3.338_56.peg

131. Glucuronide R529 beta-glucuronidase
   H2O + Glucuronide R529 => D-glucuronate + H+ + R529  (cytosol)
   Genes: 1154936.3.338_56.peg

132. Regorafenib-glucuronide beta-glucuronidase
   H2O + regorafenib-N-ß-glucuronide => D-glucuronate + H+ + Regorafenib  (cytosol)
   Genes: 1154936.3.338_56.peg

133. Repaglinide Acyl-Beta-D-Glucuronide beta-glucuronidase
   H2O + Repaglinide Acyl-Beta-D-Glucuronide => D-glucuronate + H+ + Repaglinide  (cytosol)
   Genes: 1154936.3.338_56.peg

134. SKF 104557 Carbamyl Glucuronide beta-glucuronidase
   H2O + SKF 104557 Carbamyl Glucuronide => CO2 + D-glucuronate + H+ + SKF 104557 (N-Despropyl Ropinirole)  (cytosol)
   Genes: 1154936.3.338_56.peg

135. SKF 96990 Glucuronide beta-glucuronidase
   H2O + SKF 96990 Glucuronide => D-glucuronate + SKF 96990  (cytosol)
   Genes: 1154936.3.338_56.peg

136. SKF 89124 Glucuronide beta-glucuronidase
   H2O + SKF 89124 Glucuronide => D-glucuronate + Hydroxy Ropinirole  (cytosol)
   Genes: 1154936.3.338_56.peg

137. rosuvastatin-glucuronide beta-glucuronidase
   2 H2O + rosuvastatin-glucuronide => 2 D-glucuronate + 2 H+ + rosuvastatin  (cytosol)
   Genes: 1154936.3.338_56.peg

138. R-6-Hydroxywarfarin Glucuronate beta-glucuronidase
   R-6-Hydroxywarfarin Glucuronate + H2O => R-6-Hydroxywarfarin + D-glucuronate + 2 H+  (cytosol)
   Genes: 1154936.3.338_56.peg

139. R-7-Hydroxy Warfarin Glucuronate beta-glucuronidase
   R-7-Hydroxy Warfarin Glucuronate + H2O => R-7-Hydroxywarfarin + D-glucuronate + 2 H+  (cytosol)
   Genes: 1154936.3.338_56.peg

140. R-8-Hydroxywarfarin Glucuronate beta-glucuronidase
   R-8-Hydroxywarfarin Glucuronate + H2O => R-8-Hydroxywarfarin + D-glucuronate + 2 H+  (cytosol)
   Genes: 1154936.3.338_56.peg

141. SCH 488128 beta-glucuronidase
   H2O + SCH 488128 => Ezetimibe + D-glucuronate  (cytosol)
   Genes: 1154936.3.338_56.peg

142. SCH 57871 Glucuronide beta-glucuronidase
   H2O + SCH 57871 Glucuronide => D-glucuronate + SCH 57871  (cytosol)
   Genes: 1154936.3.338_56.peg

143. Nw 1689 Acyl Glucuronide beta-glucuronidase
   H2O + Nw 1689 Acyl Glucuronide => D-glucuronate + H+ + Nw 1689 (N-Dealkylated Safinamide)  (cytosol)
   Genes: 1154936.3.338_56.peg

144. Sulfathiazole Glucuronide beta-glucuronidase
   H2O + Sulfathiazole Glucuronide => D-glucuronate + Sulfathiazole  (cytosol)
   Genes: 1154936.3.338_56.peg

145. simvastatin-acyl-glucuronide beta-glucuronidase
   H2O + simvastatin-acyl-glucuronide => D-glucuronate + H+ + simvastatin dihydroxy acid form  (cytosol)
   Genes: 1154936.3.338_56.peg

146. 2-Sulfamoylacetylphenol Glucuronide beta-glucuronidase
   H2O + 2-Sulfamoylacetylphenol Glucuronide => D-glucuronate + H+ + 2-Sulfamoylacetylphenol  (cytosol)
   Genes: 1154936.3.338_56.peg

147. SN38 glucuronide beta-glucuronidase
   H2O + SN38 glucuronide => D-glucuronate + H+ + SN-38  (cytosol)
   Genes: 1154936.3.338_56.peg

148. Sulfinpyrazone Glucuronide beta-glucuronidase
   H2O + Sulfinpyrazone Glucuronide => D-glucuronate + Sulfinpyrazone  (cytosol)
   Genes: 1154936.3.338_56.peg

149. Sulfinpyrazone Sulfone Glucuronide beta-glucuronidase
   H2O + Sulfinpyrazone Sulfone Glucuronide => D-glucuronate + Sulfinpyrazone Sulfone  (cytosol)
   Genes: 1154936.3.338_56.peg

150. Sitagliptin M3 (Ether Glucuronide Conjugate Of A Hydroxylated Derivative) beta-glucuronidase
   H2O + Sitagliptin M3 (Ether Glucuronide Conjugate Of A Hydroxylated Derivative) => D-glucuronate + Sitagliptin  (cytosol)
   Genes: 1154936.3.338_56.peg

151. Sitagliptin M4 (N-Carbomyl Glucuronide Conjugate) beta-glucuronidase
   H2O + H+ + Sitagliptin M4 (N-Carbomyl Glucuronide Conjugate) => CO2 + D-glucuronate + Sitagliptin  (cytosol)
   Genes: 1154936.3.338_56.peg

152. S-4-Hydroxywarfarin Glucuronate beta-glucuronidase
   S-4-Hydroxywarfarin Glucuronate + H2O => S-4-Hydroxywarfarin + D-glucuronate + 2 H+  (cytosol)
   Genes: 1154936.3.338_56.peg

153. S-6-Hydroxywarfarin Glucuronate beta-glucuronidase
   S-6-Hydroxywarfarin Glucuronate + H2O => S-6-Hydroxywarfarin + D-glucuronate + 2 H+  (cytosol)
   Genes: 1154936.3.338_56.peg

154. N-(2-Methyl-3-Chlorophenyl)-Anthranilic Acid beta-glucuronidase
   H2O + N-(2-Methyl-3-Chlorophenyl)-Anthranilic Acid => D-glucuronate + H+ + Tolfenamic Acid  (cytosol)
   Genes: 1154936.3.338_56.peg

155. Troglitazone Glucuronide beta-glucuronidase
   H2O + Troglitazone Glucuronide => D-glucuronate + Troglitazone  (cytosol)
   Genes: 1154936.3.338_56.peg

156. N-(2-Hydroxymethyl-3-Chlorophenyl)-Anthranilic Acid beta-glucuronidase
   H2O + N-(2-Hydroxymethyl-3-Chlorophenyl)-Anthranilic Acid => D-glucuronate + H+ + Tolfenamic Acid 2  (cytosol)
   Genes: 1154936.3.338_56.peg

157. N-(2-Hydroxymethyl-3-Chloro-4-Hydroxyphenyl)-Anthranilic Acid beta-glucuronidase
   H2O + N-(2-Hydroxymethyl-3-Chloro-4-Hydroxyphenyl)-Anthranilic Acid => D-glucuronate + H+ + Tolfenamic Acid 2A  (cytosol)
   Genes: 1154936.3.338_56.peg

158. N-(2-Formyl-3-Chlorophenyl) Anthranilic Acid beta-glucuronidase
   H2O + N-(2-Formyl-3-Chlorophenyl) Anthranilic Acid => D-glucuronate + H+ + Tolfenamic Acid 3  (cytosol)
   Genes: 1154936.3.338_56.peg

159. Tolfenamic Acid M4A beta-glucuronidase
   H2O + Tolfenamic Acid M4A => D-glucuronate + H+ + Tolfenamic Acid 1A  (cytosol)
   Genes: 1154936.3.338_56.peg

160. N-(2-Methyl-3- Chloro-4-Hydroxyphenyl)-Anthranilic Acid beta-glucuronidase
   H2O + N-(2-Methyl-3- Chloro-4-Hydroxyphenyl)-Anthranilic Acid => D-glucuronate + H+ + Tolfenamic Acid 1A  (cytosol)
   Genes: 1154936.3.338_56.peg

161. Tolfenamic Acid M5A beta-glucuronidase
   H2O + Tolfenamic Acid M5A => D-glucuronate + Tolfenamic Acid 1B  (cytosol)
   Genes: 1154936.3.338_56.peg

162. Tolfenamic Acid M5B beta-glucuronidase
   H2O + Tolfenamic Acid M5B => D-glucuronate + N-(2-Methyl-3-Chloro-5-Hydroxyphenyl)-Anthranilic Acid  (cytosol)
   Genes: 1154936.3.338_56.peg

163. N-(2-Methyl-3-Chloro-5-Hydroxyphenyl)-Anthranilic Acid beta-glucuronidase
   H2O + N-(2-Methyl-3-Chloro-5-Hydroxyphenyl)-Anthranilic Acid => D-glucuronate + H+ + Tolfenamic Acid 1B  (cytosol)
   Genes: 1154936.3.338_56.peg

164. N-(2-Carboxy-3-Chlorophenyl)-Anthranilic Acid beta-glucuronidase
   H2O + N-(2-Carboxy-3-Chlorophenyl)-Anthranilic Acid => D-glucuronate + H+ + Tolfenamic Acid 4  (cytosol)
   Genes: 1154936.3.338_56.peg

165. N-(2-Methyl-3-Chloro-4-Metoxyphenyl)-Anthranilic Acid beta-glucuronidase
   H2O + N-(2-Methyl-3-Chloro-4-Metoxyphenyl)-Anthranilic Acid => D-glucuronate + H+ + Tolfenamic Acid 1X  (cytosol)
   Genes: 1154936.3.338_56.peg

166. Telmisartan Glucuronide beta-glucuronidase
   H2O + Telmisartan Glucuronide => D-glucuronate + H+ + Telmisartan  (cytosol)
   Genes: 1154936.3.338_56.peg

167. Tolcapone N-Acetyl Amino Glucuronide beta-glucuronidase
   H2O + Tolcapone N-Acetyl Amino Glucuronide => D-glucuronate + Tolcapone N-Acetyl Amino Metabolite  (cytosol)
   Genes: 1154936.3.338_56.peg

168. Tolcapone Amine Glucuronide beta-glucuronidase
   H2O + Tolcapone Amine Glucuronide => D-glucuronate + Tolcapone Amine Derivative  (cytosol)
   Genes: 1154936.3.338_56.peg

169. Tolcapone 3-Beta-D-Glucuronide beta-glucuronidase
   H2O + Tolcapone 3-Beta-D-Glucuronide => D-glucuronate + Tolcapone  (cytosol)
   Genes: 1154936.3.338_56.peg

170. Tempol 1-O-Glucuronide And 4-O-Glucoside beta-glucuronidase
   H2O + Tempol 1-O-Glucuronide And 4-O-Glucoside => D-glucuronate + H+ + Tempol 4-O-Glucoside  (cytosol)
   Genes: 1154936.3.338_56.peg

171. Tempol 4-O-Glucuronide beta-glucuronidase
   H2O + Tempol 4-O-Glucuronide => D-glucuronate + H+ + Tempol Hydroxylamine  (cytosol)
   Genes: 1154936.3.338_56.peg

172. thiomethyl-sulphoxide-acetaminophen-glucuronide beta-glucuronidase
   H2O + thiomethyl-sulphoxide-acetaminophen-glucuronide => D-glucuronate + thiomethyl-sulphoxide-conjugate-acetaminophen  (cytosol)
   Genes: 1154936.3.338_56.peg

173. Eltrombopag M3 (Glucuronide Conjugate) beta-glucuronidase
   2 S-Adenosyl-L-homocysteine + Eltrombopag M3 (Glucuronide Conjugate) + 4 H+ + 2 NADH => 2 S-Adenosyl-L-methionine + D-glucuronate + 2 NAD+ + Sb-611855 (Intermediate Of M3)  (cytosol)
   Genes: 1154936.3.338_56.peg

174. glucuronide-conjugate of 3-methoxy-acetaminophen beta-glucuronidase
   S-Adenosyl-L-methionine + glucuronide-conjugate of 3-methoxy-acetaminophen + H2O => 3-methoxy-acetaminophen + S-Adenosyl-L-homocysteine + D-glucuronate + H+  (cytosol)
   Genes: 1154936.3.338_56.peg

Genes: 1154936.3.338_56.peg, 1154936.3.1470.peg, 1154936.3.1190.peg